# Cardiolipin Biosynthesis CL(i-12:0/i-12:0/a-13:0/i-17:0)[rac] (SMP0431187)

Organism: Mus musculus
Category: Metabolite Pathway / Metabolic

## Reactions among these elements
1. Dihydroxyacetone phosphate + NADH => Glycerol 3-phosphate + NAD; catalyst: Glycerol-3-phosphate dehydrogenase [NAD(+)], cytoplasmic (Gpd1)
2. Isododecanoyl-CoA + Glycerol 3-phosphate => Coenzyme A + LysoPA(i-12:0/0:0); catalyst: Glycerol-3-phosphate acyltransferase
3. LysoPA(i-12:0/0:0) + Isododecanoyl-CoA => PA(i-12:0/i-12:0) + Coenzyme A; catalyst: 1-Acyl-sn-glycerol-3-phosphate acyltransferase epsilon
4. Cytidine triphosphate + PA(i-12:0/i-12:0) => Pyrophosphate + CDP-DG(i-12:0/i-12:0); catalyst: Phosphatidate cytidylyltransferase 2
5. CDP-DG(i-12:0/i-12:0) + Glycerol 3-phosphate => PGP(i-12:0/i-12:0) + Cytidine monophosphate; catalyst: CDP-diacylglycerol--glycerol-3-phosphate 3-phosphatidyltransferase, mitochondrial

## Proteins
Glycerol-3-phosphate dehydrogenase [NAD(+)], cytoplasmic (Gpd1, P13707); Glycerol-3-phosphate dehydrogenase [NAD(+)], cytoplasmic (Gpd1, Q5DTS5); 1-Acyl-sn-glycerol-3-phosphate acyltransferase epsilon (Agpat5, Q9D1E8); 1-acyl-sn-glycerol-3-phosphate acyltransferase epsilon (Agpat5, Q8CGN6); Phosphatidate cytidylyltransferase 2 (Cds2, Q99L43); Phosphatidate cytidylyltransferase 2 (Cds2, Q6NSU1); CDP-diacylglycerol--glycerol-3-phosphate 3-phosphatidyltransferase, mitochondrial (Pgs1, Q8BHF7); CDP-diacylglycerol--glycerol-3-phosphate 3-phosphatidyltransferase, mitochondrial (Pgs1, Q8R4R7); Phosphatidylglycerophosphatase and protein-tyrosine phosphatase 1 (Ptpmt1, Q66GT5); Phosphatidylglycerophosphatase and protein-tyrosine phosphatase 1 (Ptpmt1, Q9D622); Glycerol-3-phosphate acyltransferase; Cardiolipin synthase

## Genes in the diagram
Gpam, Crls1

## Metabolites
CDP-DG(a-13:0/i-17:0); CDP-DG(i-12:0/i-12:0); Coenzyme A; Cytidine monophosphate; Cytidine triphosphate; Dihydroxyacetone phosphate; Glycerol 3-phosphate; Hydrogen Ion; Isododecanoyl-CoA; LysoPA(i-12:0/0:0); NAD; NADH; PA(i-12:0/i-12:0); PG(16:0/16:0); PGP(i-12:0/i-12:0); Phosphate; Pyrophosphate; Water

## Summary
Cardiolipin (CL) is an important component of the inner mitochondrial membrane where it constitutes about 20% of the total lipid composition. It is essential for the optimal function of numerous enzymes that are involved in mitochondrial energy metabolism (Wikipedia). Cardiolipin biosynthesis occurs mainly in the mitochondria, but there also exists an alternative synthesis route for CDP-diacylglycerol that takes place in the endoplasmic reticulum. This second route may supplement this pathway. All membrane-localized enzymes are coloured dark green in the image. First, dihydroxyacetone phosphate (or glycerone phosphate) from glycolysis is used by the cytosolic enzyme glycerol-3-phosphate dehydrogenase [NAD(+)] to synthesize sn-glycerol 3-phosphate. Second, the mitochondrial outer membrane enzyme glycerol-3-phosphate acyltransferase esterifies an acyl-group to the sn-1 position of sn-glycerol 3-phosphate to form 1-acyl-sn-glycerol 3-phosphate (lysophosphatidic acid or LPA). Third, the enzyme 1-acyl-sn-glycerol-3-phosphate acyltransferase converts LPA into phosphatidic acid (PA or 1,2-diacyl-sn-glycerol 3-phosphate) by esterifying an acyl-group to the sn-2 position of the glycerol backbone. PA is then transferred to the inner mitochondrial membrane to continue cardiolipin synthesis. Fourth, magnesium-dependent phosphatidate cytidylyltransferase catalyzes the conversion of PA into CDP-diacylglycerol. Fifth, CDP-diacylglycerol--glycerol-3-phosphate 3-phosphatidyltransferase synthesizes phosphatidylglycerophosphate (PGP). Sixth, phosphatidylglycerophosphatase and protein-tyrosine phosphatase dephosphorylates PGP to form phosphatidylglycerol (PG). Last, cardiolipin synthase catalyzes the synthesis of cardiolipin by transferring a phosphatidyl group from a second CDP-diacylglycerol to PG. It requires a divalent metal cation cofactor.

## References
PMID 3027100, PMID 3755721, PMID 3015943, PMID 1721057, PMID 16682971, PMID 16141072